One subsystem of KBase model GCF_001050435.1, a genome-scale metabolic model of Levilactobacillus koreensis: 3 reactions and 3 genes.
The model file names no subsystems; reactions are grouped by the subsystem or pathway that their identifiers have in BiGG, VMH, KEGG or MetaCyc, so a group may be only a fragment of its pathway.

1. (S)-3-Hydroxybutanoyl-CoA:NAD+ oxidoreductase, EC 1.1.1.211, 1.1.1.35
   NAD + (S)-3-Hydroxybutyryl-CoA <-> NADH + H+ + Acetoacetyl-CoA  (cytosol)
   Genes: ABN16_RS01825 and ABN16_RS06725

2. Acetyl-CoA:acetyl-CoA C-acetyltransferase, EC 2.3.1.9
   2 Acetyl-CoA <-> CoA + Acetoacetyl-CoA  (cytosol)
   Genes: ABN16_RS05925 or ABN16_RS05925

3. Fatty acid oxidation (double bond on even num. carbon), peroxisomal
   8 NADH + NADP + 9 Acetyl-CoA + 8 H2O2 + 8 H+ -> 8 H2O + 8 NAD + NADPH + 8 O2 + 8 CoA + Octadecenoyl-CoA  (cytosol)

Genes: ABN16_RS01825, ABN16_RS06725, ABN16_RS05925

Subsystem: Fatty Acid Degradation